Glycolysis / Gluconeogenesis in Desulfitobacterium dehalogenans (strain ATCC 51507 / DSM 9161 / JW/IU-DC1)
Subsystem of Path2Models BMID000000142715, a genome-scale metabolic model of Desulfitobacterium dehalogenans (strain ATCC 51507 / DSM 9161 / JW/IU-DC1). It holds 36 reactions and 37 genes.
The model assigns no subsystems; reactions are grouped by the KEGG pathway of their KEGG reaction, so a group may be only a fragment of its pathway. Arrows are two-way because the pipeline did not curate directions.

reaction | equation | compartment | EC | gene rule | PMID
D-fructose-1,6-bisphosphate D-glyceraldehyde-3-phosphate-lyase (glycerone-phosphate-forming) | D-fructofuranose 1,6-bisphosphate(4-) <=> D-glyceraldehyde 3-phosphate + glycerone phosphate | intracellular | 4.1.2.13 | Desde_4151 | -
D-glyceraldehyde-3-phosphate:NAD+ oxidoreductase (phosphorylating) | H(+) + NADH(2-) + 3-phosphonato-D-glyceroyl phosphate(4-) <=> D-glyceraldehyde 3-phosphate + NAD(+) + phosphate | intracellular | 1.2.1.12, 1.2.1.13, 1.2.1.59 | Desde_2214 or Desde_2239 | -
D-glyceraldehyde-3-phosphate aldose-ketose-isomerase | glycerone phosphate <=> D-glyceraldehyde 3-phosphate | intracellular | 5.3.1.1 | Desde_4032 | -
D-glyceraldehyde-3-phosphate:NADP+ oxidoreductase (phosphorylating) | H(+) + 3-phosphonato-D-glyceroyl phosphate(4-) + NADPH <=> NADP(+) + D-glyceraldehyde 3-phosphate + phosphate | intracellular | 1.2.1.13, 1.2.1.59 | Desde_2214 or Desde_2239 | -
Ethanol:NADP+ oxidoreductase | H(+) + NADPH + acetaldehyde <=> ethanol + NADP(+) | intracellular | 1.1.1.1, 1.1.1.184, 1.1.1.191, 1.1.1.2, 1.1.1.21, 1.1.1.215, 1.1.1.263, 1.1.1.265, 1.1.1.283, 1.1.1.71, 1.1.1.72, 1.1.1.79, 1.1.1.91 | Desde_0479 or Desde_3570 | -
ethanol:NAD+ oxidoreductase | H(+) + NADH(2-) + acetaldehyde <=> ethanol + NAD(+) | intracellular | 1.1.1.1, 1.1.1.6, 1.1.1.71, 1.1.1.78 | Desde_0479 or Desde_3570 | -
ethanol:cytochrome c oxidoreductase | 2 H(+) + 2 ferrocytochrome c + acetaldehyde <=> 2 ferricytochrome c + ethanol | intracellular | 1.1.2.8 | Desde_0479 or Desde_3570 | -
ethanol:cytochrome c oxidoreductase | 2 H(+) + 2 a reduced cytochrome cL + acetaldehyde <=> ethanol + 2 Cytochrome cL | intracellular | 1.1.2.7 | Desde_0479 or Desde_3570 | -
enzyme N6-(dihydrolipoyl)lysine:NAD+ oxidoreductase | H(+) + NADH(2-) + Enzyme N6-(lipoyl)lysine <=> dihydrolipoylprotein + NAD(+) | intracellular | 1.8.1.4 | Desde_3461 or Desde_2138 or Desde_2139 or Desde_2140 or Desde_2141 | -
acetyl-CoA:enzyme N6-(dihydrolipoyl)lysine S-acetyltransferase | dihydrolipoylprotein + acetyl-CoA(4-) <=> CoA + [Dihydrolipoyllysine-residue acetyltransferase] S-acetyldihydrolipoyllysine | intracellular | 2.3.1.12 | Desde_3461 or Desde_2138 or Desde_2139 or Desde_2140 or Desde_2141 | -
R03270 | H(+) + [Dihydrolipoyllysine-residue acetyltransferase] S-acetyldihydrolipoyllysine + Thiamine diphosphate <=> 2-Hydroxyethyl-ThPP + Enzyme N6-(lipoyl)lysine | intracellular | 1.2.4.1 | Desde_3461 or Desde_2138 or Desde_2139 or Desde_2140 or Desde_2141 | -
pyruvate:thiamin diphosphate acetaldehydetransferase (decarboxylating) | H(+) + H(+) + pyruvate + Thiamine diphosphate <=> CO(2) + 2-Hydroxyethyl-ThPP | intracellular | 1.2.4.1, 2.2.1.6, 4.1.1.1 | Desde_0808 or Desde_1974 or Desde_1975 or Desde_3031 or Desde_3032 or Desde_3461 or Desde_2138 or Desde_2139 or Desde_2140 or Desde_2141 | -
ATP:oxaloacetate carboxy-lyase (transphosphorylating;phosphoenolpyruvate-forming) | CO(2) + ADP + phosphoenolpyruvate <=> ATP + oxaloacetate | intracellular | 4.1.1.49 | Desde_1020 | -
GTP:oxaloacetate carboxy-lyase (adding GTP;phosphoenolpyruvate-forming) | H(+) + oxaloacetate + GTP <=> CO(2) + GDP(2-) + phosphoenolpyruvate | intracellular | 4.1.1.32 | Desde_1020 | -
pyruvate:ferredoxin 2-oxidoreductase (CoA-acetylating) | H(+) + CO(2) + reduced ferredoxin + acetyl-CoA(4-) <=> CoA + oxidized ferredoxin + pyruvate | intracellular | 1.2.7.-, 1.2.7.1 | Desde_2138 or Desde_2139 or Desde_2140 or Desde_2141 or Desde_0040 or Desde_4078 or Desde_0364 or Desde_3461 or Desde_4197 | -
ATP:pyruvate 2-O-phosphotransferase | pyruvate + ATP <=> H(+) + ADP + phosphoenolpyruvate | intracellular | 2.7.1.40 | Desde_2213 or Desde_0114 or Desde_1478 or Desde_1740 | -
2-phospho-D-glycerate hydro-lyase (phosphoenolpyruvate-forming) | H2O + phosphoenolpyruvate <=> 2-phospho-D-glycerate | intracellular | 4.2.1.11 | Desde_4030 | -
2-Phospho-D-glycerate 2,3-phosphomutase | 3-phospho-D-glycerate <=> 2-phospho-D-glycerate | intracellular | 5.4.2.1, 5.4.2.4 | Desde_2455 or Desde_2594 or Desde_4031 | -
ITP:oxaloacetate carboxy-lyase (adding ITP; phosphoenolpyruvate-forming) | H(+) + CO(2) + phosphoenolpyruvate + IDP <=> ITP(3-) + oxaloacetate | intracellular | 4.1.1.32, 4.1.1.49 | Desde_1020 | -
ATP:D-fructose-6-phosphate 1-phosphotransferase | H(+) + D-fructofuranose 1,6-bisphosphate(4-) + ADP <=> ATP + beta-D-fructofuranose 6-phosphate(2-) | intracellular | 2.7.1.11 | Desde_2015 or Desde_2462 or Desde_4149 | -
D-Fructose-1,6-bisphosphate 1-phosphohydrolase | H2O + D-fructofuranose 1,6-bisphosphate(4-) <=> beta-D-fructofuranose 6-phosphate(2-) + phosphate | intracellular | 3.1.3.11 | Desde_4149 or Desde_2015 or Desde_2462 | -
alpha-D-Glucose 6-phosphate ketol-isomerase | beta-D-fructofuranose 6-phosphate(2-) <=> alpha-D-glucose 6-phosphate(2-) | intracellular | 5.3.1.9 | Desde_2649 | -
alpha-D-Glucose 1-phosphate 1,6-phosphomutase | alpha-D-glucose 6-phosphate(2-) <=> alpha-D-glucose 1-phosphate(2-) | intracellular | 5.4.2.10, 5.4.2.2, 5.4.2.5, 5.4.2.6, 5.4.2.8 | Desde_2272 | -
alpha-D-Glucose 6-phosphate ketol-isomerase | alpha-D-glucose 6-phosphate(2-) <=> beta-D-glucose 6-phosphate(2-) | intracellular | 5.1.3.15, 5.3.1.9 | Desde_2649 | -
D-glucose-6-phosphate aldose-ketose-isomerase | beta-D-fructofuranose 6-phosphate(2-) <=> beta-D-glucose 6-phosphate(2-) | intracellular | 5.3.1.9 | Desde_2649 | -
ATP:beta-D-glucose 6-phosphotransferase | H(+) + beta-D-glucose 6-phosphate(2-) + ADP <=> beta-D-glucose + ATP | intracellular | 2.7.1.1, 2.7.1.2 | Desde_2630 | -
Polyphosphate:D-glucose 6-phosphotransferase | beta-D-glucose + an oligophosphate <=> an oligophosphate + beta-D-glucose 6-phosphate(2-) | intracellular | 2.7.1.63 | Desde_2630 | -
Polyphosphate:D-glucose 6-phosphotransferase | an oligophosphate + alpha-D-glucose <=> an oligophosphate + alpha-D-glucose 6-phosphate(2-) | intracellular | 2.7.1.63 | Desde_2630 | -
ATP:alpha-D-glucose 6-phosphotransferase | H(+) + alpha-D-glucose 6-phosphate(2-) + ADP <=> ATP + alpha-D-glucose | intracellular | 2.7.1.1, 2.7.1.2 | Desde_2630 | -
alpha-D-Glucose 6-phosphate phosphohydrolase | H2O + alpha-D-glucose 6-phosphate(2-) <=> phosphate + alpha-D-glucose | intracellular | 3.1.3.9 | Desde_2630 | -
ADP:D-glucose 6-phosphotransferase | H(+) + AMP + alpha-D-glucose 6-phosphate(2-) <=> ADP + alpha-D-glucose | intracellular | 2.7.1.147 | Desde_2630 | -
ADP:D-glucose 6-phosphotransferase | H(+) + AMP + beta-D-glucose 6-phosphate(2-) <=> beta-D-glucose + ADP | intracellular | 2.7.1.147 | Desde_2630 | -
ADP:D-fructose-6-phosphate 1-phosphotransferase | H(+) + AMP + D-fructofuranose 1,6-bisphosphate(4-) <=> ADP + beta-D-fructofuranose 6-phosphate(2-) | intracellular | 2.7.1.146 | Desde_2015 or Desde_2462 or Desde_4149 | -
ATP:3-phospho-D-glycerate 1-phosphotransferase | 3-phosphonato-D-glyceroyl phosphate(4-) + ADP <=> 3-phospho-D-glycerate + ATP | intracellular | 2.7.2.3 | Desde_4033 | -
Acetate:CoA ligase (AMP-forming) | diphosphate(3-) + AMP + acetyl-CoA(4-) <=> CoA + acetate + ATP | intracellular | 6.2.1.1 | Desde_0462 | -
Acetate:CoA ligase (ADP-forming) | CoA + acetate + ATP <=> acetyl-CoA(4-) + ADP + phosphate | intracellular | 6.2.1.13 | Desde_0462 | -

Genes: Desde_4151, Desde_0479, Desde_3570, Desde_2213, Desde_0114, Desde_1478, Desde_1740, Desde_4030, Desde_2455, Desde_2594, Desde_4031, Desde_2214, Desde_2239, Desde_4032, Desde_2015, Desde_2462, Desde_4149, Desde_2649, Desde_2272, Desde_2630, Desde_3461, Desde_2138, Desde_2139, Desde_2140, Desde_2141, Desde_4033, Desde_1020, Desde_0040, Desde_4078, Desde_0364, Desde_4197, Desde_0462, Desde_0808, Desde_1974, Desde_1975, Desde_3031, Desde_3032